Pathway: Metabolic pathways - Zymomonas mobilis subsp. mobilis CP4 = NRRL B-14023 (part 4 of 5)
KEGG pathway zmc01100
Organism: Zymomonas mobilis subsp. mobilis CP4 = NRRL B-14023 (Prokaryotes > Bacteria > Alphaproteobacteria > Zymomonas)
The steps and any description are KEGG's general ones. This genome's genes are matched to them by orthology.

UDP-MurNAc biosynthesis, anhMurNAc => UDP-MurNAc (module M00996, partly present)
(4) N-Acetylmuramic acid alpha-1-phosphate <=> UDP-N-acetylmuramate. N-Acetylmuramic acid alpha-1-phosphate + UTP <=> UDP-N-acetylmuramate + Diphosphate (R11025, EC 2.7.7.99). Catalysed by N-acetyl-alpha-D-muramate 1-phosphate uridylyltransferase: A265_00226.

Further reactions
* Palmitoyl-CoA <=> trans-Hexadec-2-enoyl-CoA. Palmitoyl-CoA + FAD <=> trans-Hexadec-2-enoyl-CoA + FADH2 (R01279, EC 1.3.8.7). Catalysed by acyl-CoA dehydrogenase: A265_00788.
* Tetradecanoyl-CoA <=> trans-Tetradec-2-enoyl-CoA. Tetradecanoyl-CoA + FAD <=> trans-Tetradec-2-enoyl-CoA + FADH2 (R03990, EC 1.3.8.7). Catalysed by acyl-CoA dehydrogenase: A265_00788.
* Lauroyl-CoA <=> 2-trans-Dodecenoyl-CoA. Lauroyl-CoA + FAD <=> 2-trans-Dodecenoyl-CoA + FADH2 (R03857, EC 1.3.8.7). Catalysed by acyl-CoA dehydrogenase: A265_00788.
* Decanoyl-CoA <=> trans-Dec-2-enoyl-CoA. Decanoyl-CoA + FAD <=> trans-Dec-2-enoyl-CoA + FADH2 (R04754, EC 1.3.8.7). Catalysed by acyl-CoA dehydrogenase: A265_00788.
* Octanoyl-CoA <=> trans-Oct-2-enoyl-CoA. Octanoyl-CoA + FAD <=> trans-Oct-2-enoyl-CoA + FADH2 (R03777, EC 1.3.8.7). Catalysed by acyl-CoA dehydrogenase: A265_00788.
* Hexanoyl-CoA <=> trans-Hex-2-enoyl-CoA. Hexanoyl-CoA + FAD <=> trans-Hex-2-enoyl-CoA + FADH2 (R04751, EC 1.3.8.7). Catalysed by acyl-CoA dehydrogenase: A265_00788.
* Butanoyl-CoA <=> Crotonoyl-CoA. Butanoyl-CoA + FAD <=> FADH2 + Crotonoyl-CoA (R01175, EC 1.3.8.7). Catalysed by acyl-CoA dehydrogenase: A265_00788.
* 3-Methylfumaryl-CoA <=> (3S)-Citramalyl-CoA. 3-Methylfumaryl-CoA + H2O <=> (3S)-Citramalyl-CoA (R09282, EC 4.2.1.153). Catalysed by 3-methylfumaryl-CoA hydratase: A265_00787.
* Phosphoenolpyruvate <=> Oxaloacetate. Orthophosphate + Oxaloacetate <=> H2O + Phosphoenolpyruvate + CO2 (R00345, EC 4.1.1.31). Catalysed by phosphoenolpyruvate carboxylase: ppc (A265_01649).
* 2-Oxoglutarate + Acetyl-CoA <=> (R)-2-Hydroxybutane-1,2,4-tricarboxylate. Acetyl-CoA + H2O + 2-Oxoglutarate <=> (R)-2-Hydroxybutane-1,2,4-tricarboxylate + CoA (R00271, EC 2.3.3.14). Catalysed by homocitrate synthase NifV: A265_01343.
* 2-Oxoglutarate <=> L-Glutamate. L-Glutamate + NADP+ + H2O <=> 2-Oxoglutarate + Ammonia + NADPH + H+ (R00248, EC 1.4.1.13). Catalysed by glutamate synthase (NADPH) large chain: gltB (A265_00212); glutamate synthase (NADPH) small chain: gltD (A265_00213).
* 5'-Methylthioadenosine <=> 5-Methylthio-D-ribose. 5'-Methylthioadenosine + H2O <=> Adenine + 5-Methylthio-D-ribose (R01401, EC 3.2.2.9). Catalysed by adenosylhomocysteine nucleosidase: A265_00433.
* 5'-Methylthioadenosine <=> S-Methyl-5-thio-D-ribose 1-phosphate. 5'-Methylthioadenosine + Orthophosphate <=> Adenine + S-Methyl-5-thio-D-ribose 1-phosphate (R01402, EC 2.4.2.28). Catalysed by purine-nucleoside/S-methyl-5'-thioadenosine phosphorylase / adenosine deaminase: yfiH.
* 4-Methylthio-2-oxobutanoic acid <=> L-Methionine. 4-Methylthio-2-oxobutanoic acid + L-Glutamate <=> L-Methionine + 2-Oxoglutarate (R07396, EC 2.6.1.57). Catalysed by aromatic-amino-acid transaminase: tyrB.
* CTP + D-Ribitol 5-phosphate <=> CDP-ribitol. CTP + D-Ribitol 5-phosphate <=> Diphosphate + CDP-ribitol (R02921, EC 2.7.7.40). Catalysed by ribitol-5-phosphate 2-dehydrogenase (NADP+) / D-ribitol-5-phosphate cytidylyltransferase: ispD2 (A265_00908).
* 5-Oxopentanoate <=> Glutarate. 5-Oxopentanoate + NAD+ + H2O <=> Glutarate + NADH + H+ (R02401, EC 1.2.1.20). Catalysed by succinate-semialdehyde dehydrogenase / glutarate-semialdehyde dehydrogenase: sad (A265_01413), gabD (A265_01775).
* Delta1-Piperideine-2-carboxylate <=> L-Pipecolate. L-Pipecolate + NADP+ <=> Delta1-Piperideine-2-carboxylate + NADPH + H+ (R02203, EC 1.5.1.1). Catalysed by 1-piperideine-2-carboxylate/1-pyrroline-2-carboxylate reductase [NAD(P)H]: A265_01223.
* Hydrogenobyrinate a,c diamide <=> Cob(II)yrinate a,c diamide. Hydrogenobyrinate a,c diamide + Cobalt ion + ATP + H2O <=> Cob(II)yrinate a,c diamide + Orthophosphate + ADP + H+ (R05227, EC 6.6.1.2). Catalysed by cobaltochelatase CobS: cobS (A265_01610); cobaltochelatase CobT: cobT (A265_01611).
* Hydroxypyruvate <=> D-Glycerate. D-Glycerate + NAD+ <=> Hydroxypyruvate + NADH + H+ (R01388, EC 1.1.1.81). Catalysed by glyoxylate/hydroxypyruvate reductase: ghrA (A265_01288).
* D-Glycerate <=> 2-Phospho-D-glycerate. D-Glycerate + ATP <=> 2-Phospho-D-glycerate + ADP (R08572, EC 2.7.1.165). Catalysed by glycerate 2-kinase: glxK (A265_01158).
* 2-Phosphoglycolate <=> Glycolate. 2-Phosphoglycolate + H2O <=> Glycolate + Orthophosphate (R01334, EC 3.1.3.18). Catalysed by phosphoglycolate phosphatase: A265_00775.
* Hydroxypyruvate <=> D-Glycerate. D-Glycerate + NADP+ <=> Hydroxypyruvate + NADPH + H+ (R01392, EC 1.1.1.79, 1.1.1.81). Catalysed by glyoxylate/hydroxypyruvate reductase: ghrA.
* Glycine <=> Ammonia. Glycine + Tetrahydrofolate + NAD+ <=> 5,10-Methylenetetrahydrofolate + Ammonia + CO2 + NADH + H+ (R01221, EC 1.4.1.27). Catalysed by dihydrolipoyl dehydrogenase: lpd.
* (GlcN)1 (Ino(acyl)-P)1 (Man)2 (EtN)1 (P)1 <=> (GlcN)1 (Ino(acyl)-P)1 (Man)3 (EtN)1 (P)1. Dolichyl phosphate D-mannose + G00148 <=> Dolichyl phosphate + G00149 (R05922, EC 2.4.1.-). Catalysed by GPI mannosyltransferase 3: A265_00456.
* Demethylmenaquinol <=> Menaquinol. Demethylmenaquinol + S-Adenosyl-L-methionine <=> Menaquinol + S-Adenosyl-L-homocysteine (R09736, EC 2.1.1.163). Catalysed by demethylmenaquinone methyltransferase / 2-methoxy-6-polyprenyl-1,4-benzoquinol methylase: ubiE.
* Cob(II)yrinate a,c diamide <=> Adenosyl cobyrinate a,c diamide. 2 ATP + 2 Cob(II)yrinate a,c diamide + [Reduced NADPH---hemoprotein reductase] <=> 2 Triphosphate + 2 Adenosyl cobyrinate a,c diamide + [Oxidized NADPH---hemoprotein reductase] (R12184, EC 2.5.1.17). Catalysed by cob(I)alamin adenosyltransferase: A265_01650.
* Coproporphyrin III <=> Fe-coproporphyrin III. Fe-coproporphyrin III + 2 H+ <=> Coproporphyrin III + Fe2+ (R11329, EC 4.99.1.9). Catalysed by protoporphyrin/coproporphyrin ferrochelatase: hemH.
* (Z)-But-2-ene-1,2,3-tricarboxylate <=> (2S,3R)-3-Hydroxybutane-1,2,3-tricarboxylate. (2S,3R)-3-Hydroxybutane-1,2,3-tricarboxylate <=> (Z)-But-2-ene-1,2,3-tricarboxylate + H2O (R04425, EC 4.2.1.99). Catalysed by aconitate hydratase A / 2-methylisocitrate dehydratase: citB.
* L-Leucine <=> 4-Methyl-2-oxopentanoate. L-Leucine + 2-Oxoglutarate <=> 4-Methyl-2-oxopentanoate + L-Glutamate (R01090, EC 2.6.1.42). Catalysed by branched-chain amino acid aminotransferase: ilvE, pabC.
* 3-Methylbutanoyl-CoA <=> 3-Methylcrotonyl-CoA. 3-Methylbutanoyl-CoA + FAD <=> 3-Methylcrotonyl-CoA + FADH2 (R04095, EC 1.3.8.7). Catalysed by acyl-CoA dehydrogenase: A265_00788.
* D-Mannose 6-phosphate <=> D-Mannose 1-phosphate (R01818, EC 5.4.2.8). Catalysed by phosphomannomutase: algC (A265_00921).
* Oxaloacetate <=> L-Aspartate. L-Aspartate + 2-Oxoglutarate <=> Oxaloacetate + L-Glutamate (R00355, EC 2.6.1.1). Catalysed by aspartate aminotransferase: A265_00919.
* Glycine <=> 5-Aminolevulinate. Succinyl-CoA + Glycine <=> 5-Aminolevulinate + CoA + CO2 (R00830, EC 2.3.1.37). Catalysed by 5-aminolevulinate synthase: hemA (A265_00135).
* Anthraniloyl-CoA <=> 2-Methylquinolin-4-ol. Anthraniloyl-CoA + 2 Malonyl-CoA <=> 2-Methylquinolin-4-ol + 3 CO2 + 3 CoA (R12049, EC 2.3.1.-). Catalysed by acyl carrier protein: acpP (A265_00061), A265_00070.
* Indoleglycerol phosphate <=> Indole. Indoleglycerol phosphate <=> Indole + D-Glyceraldehyde 3-phosphate (R02340, EC 4.2.1.20). Catalysed by tryptophan synthase alpha chain: trpA; tryptophan synthase beta chain: trpB.
* Nitrogen <=> Ammonia. 16 ATP + Nitrogen + 8 Reduced ferredoxin + 8 H+ + 16 H2O <=> 16 Orthophosphate + 16 ADP + 8 Oxidized ferredoxin + 2 Ammonia + Hydrogen (R05185, EC 1.18.6.1). Catalysed by nitrogenase molybdenum-iron protein alpha chain: nifE (A265_01354); nitrogenase iron protein NifH: nifH (A265_01355); nitrogenase molybdenum-iron protein beta chain: A265_01353.
* L-Gulonate <=> L-Gulono-1,4-lactone. L-Gulono-1,4-lactone + H2O <=> L-Gulonate (R02933, EC 3.1.1.17). Catalysed by gluconolactonase: gnl (A265_01511).
* 5,10-Methylenetetrahydrofolate <=> 5-Methyltetrahydrofolate. 5-Methyltetrahydrofolate + NAD+ <=> 5,10-Methylenetetrahydrofolate + NADH + H+ (R07168, EC 1.5.1.54). Catalysed by methylenetetrahydrofolate reductase (NADH): metF (A265_01420).
* D-Galactonate <=> 2-Dehydro-3-deoxy-D-galactonate. D-Galactonate <=> 2-Dehydro-3-deoxy-D-galactonate + H2O (R03033, EC 4.2.1.6). Catalysed by galactonate dehydratase: rspA (A265_00074).
* L-Threonine <=> 2-Oxobutanoate. L-Threonine <=> 2-Oxobutanoate + Ammonia (R00996, EC 4.3.1.19). Catalysed by threonine dehydratase: tdcB (A265_00065).
* S-Adenosyl-L-homocysteine <=> S-Ribosyl-L-homocysteine. S-Adenosyl-L-homocysteine + H2O <=> S-Ribosyl-L-homocysteine + Adenine (R00194, EC 3.2.2.9). Catalysed by adenosylhomocysteine nucleosidase: A265_00433.
* 7,8-Dihydroneopterin 3'-triphosphate <=> 6-Pyruvoyltetrahydropterin. 7,8-Dihydroneopterin 3'-triphosphate <=> 6-Pyruvoyltetrahydropterin + Triphosphate (R04286, EC 4.2.3.12). Catalysed by 6-pyruvoyltetrahydropterin/6-carboxytetrahydropterin synthase: queD.
* Ammonia <=> L-Glutamine. ATP + L-Glutamate + Ammonia <=> ADP + Orthophosphate + L-Glutamine (R00253, EC 6.3.1.2). Catalysed by glutamine synthetase: glnA (A265_00779).
* L-Serine <=> Pyruvate. L-Serine <=> Pyruvate + Ammonia (R00220, EC 4.3.1.17, 4.3.1.19). Catalysed by L-serine dehydratase: sdaB (A265_01049); threonine dehydratase: tdcB.
* 8-Amino-7-(carboxyamino)nonanoate <=> Dethiobiotin. 8-Amino-7-(carboxyamino)nonanoate + ATP <=> Dethiobiotin + ADP + Orthophosphate (R12934, EC 6.3.3.3). Catalysed by dethiobiotin synthetase: bioD1.
* 1D-myo-Inositol 3-phosphate <=> myo-Inositol. 1D-myo-Inositol 3-phosphate + H2O <=> myo-Inositol + Orthophosphate (R01187, EC 3.1.3.25). Catalysed by myo-inositol-1(or 4)-monophosphatase: A265_00926.
* Dihydrolipoylprotein <=> Lipoylprotein. Dihydrolipoylprotein + NAD+ <=> Lipoylprotein + NADH + H+ (R03815, EC 1.8.1.4). Catalysed by dihydrolipoyl dehydrogenase: lpd.
* D-Galactose <=> alpha-D-Galactose (R10619, EC 5.1.3.3). Catalysed by aldose 1-epimerase: A265_00420, A265_01769.
* 1-Acyl-sn-glycerol 3-phosphate <=> Phosphatidate. Phosphatidate + CoA <=> 1-Acyl-sn-glycerol 3-phosphate + Acyl-CoA (R02241, EC 2.3.1.51). Catalysed by 1-acyl-sn-glycerol-3-phosphate acyltransferase: A265_00846.
* (S)-1-Pyrroline-5-carboxylate <=> L-Proline. L-Proline + NAD+ <=> (S)-1-Pyrroline-5-carboxylate + NADH + H+ (R01248, EC 1.5.1.2). Catalysed by pyrroline-5-carboxylate reductase: A265_00047, A265_00942.
* Succinate semialdehyde <=> Succinate. Succinate semialdehyde + NAD+ + H2O <=> Succinate + NADH + H+ (R00713, EC 1.2.1.16). Catalysed by succinate-semialdehyde dehydrogenase / glutarate-semialdehyde dehydrogenase: sad, gabD.
* Succinate semialdehyde <=> Succinate. Succinate semialdehyde + NADP+ + H2O <=> Succinate + NADPH + H+ (R00714, EC 1.2.1.16, 1.2.1.79). Catalysed by succinate-semialdehyde dehydrogenase / glutarate-semialdehyde dehydrogenase: sad, gabD.
* L-Arogenate <=> L-Phenylalanine. L-Arogenate <=> L-Phenylalanine + H2O + CO2 (R00691, EC 4.2.1.51). Catalysed by prephenate dehydratase: pheA.
* N-Acylsphingosine <=> Glucosylceramide. UDP-glucose + N-Acylsphingosine <=> UDP + Glucosylceramide (R01497, EC 2.4.1.80). Catalysed by ceramide glucosyltransferase: A265_00342.
* D-Arginine <=> 5-Guanidino-2-oxopentanoate. D-Arginine + Acceptor + H2O <=> 5-Guanidino-2-oxopentanoate + Ammonia + Reduced acceptor (R11018, EC 1.4.99.6). Catalysed by D-arginine dehydrogenase: A265_01689.
* UDP-N-acetyl-alpha-D-glucosamine <=> UDP-N-acetyl-D-mannosamine (R00420, EC 5.1.3.14). Catalysed by UDP-N-acetylglucosamine 2-epimerase (non-hydrolysing): wecB (A265_01887).
* D-Ribose 5-phosphate <=> 5-Phospho-alpha-D-ribose 1-diphosphate. ATP + D-Ribose 5-phosphate <=> AMP + 5-Phospho-alpha-D-ribose 1-diphosphate (R01049, EC 2.7.6.1). Catalysed by ribose-phosphate pyrophosphokinase: prs (A265_01628).
* 2-Oxoadipate <=> Glutaryl-CoA. 2-Oxoadipate + CoA + NAD+ <=> Glutaryl-CoA + CO2 + NADH + H+ (R01933, EC 1.2.1.-). Catalysed by dihydrolipoyl dehydrogenase: lpd.
* 6-Deoxy-6-sulfo-D-fructose <=> 6-Deoxy-6-sulfo-D-fructose 1-phosphate. ATP + 6-Deoxy-6-sulfo-D-fructose <=> ADP + 6-Deoxy-6-sulfo-D-fructose 1-phosphate (R10970, EC 2.7.1.184). Catalysed by sulfofructose kinase: rbsK (A265_01767).
* Malonyl-[acyl-carrier protein] + Hexadecanoyl-[acp] <=> 3-Oxostearoyl-[acp]. Hexadecanoyl-[acp] + Malonyl-[acyl-carrier protein] <=> 3-Oxostearoyl-[acp] + Acyl-carrier protein + CO2 (R07762, EC 2.3.1.179). Catalysed by 3-oxoacyl-[acyl-carrier-protein] synthase II: fabF.
* 3-Oxostearoyl-[acp] <=> (3R)-3-Hydroxyoctadecanoyl-[acyl-carrier protein]. 3-Oxostearoyl-[acp] + NADPH + H+ <=> (3R)-3-Hydroxyoctadecanoyl-[acyl-carrier protein] + NADP+ (R07763, EC 1.1.1.100). Catalysed by 3-oxoacyl-[acyl-carrier protein] reductase: A265_00112, A265_00501.
* (3R)-3-Hydroxyoctadecanoyl-[acyl-carrier protein] <=> (2E)-Octadecenoyl-[acp]. (3R)-3-Hydroxyoctadecanoyl-[acyl-carrier protein] <=> (2E)-Octadecenoyl-[acp] + H2O (R07764, EC 2.3.1.-, 4.2.1.-). Catalysed by 3-hydroxyacyl-[acyl-carrier-protein] dehydratase: fabZ.
* (2E)-Octadecenoyl-[acp] <=> Octadecanoyl-[acyl-carrier protein]. (2E)-Octadecenoyl-[acp] + NADH + H+ <=> Octadecanoyl-[acyl-carrier protein] + NAD+ (R07765, EC 1.3.1.9). Catalysed by enoyl-[acyl-carrier protein] reductase I: fabI; enoyl-[acyl-carrier protein] reductase II: A265_01508.
* Retinol <=> Retinal. Retinol + NAD+ <=> Retinal + NADH + H+ (R02124, EC 1.1.1.1). Catalysed by S-(hydroxymethyl)glutathione dehydrogenase / alcohol dehydrogenase: A265_01440; alcohol dehydrogenase, propanol-preferring: adhA (A265_00094).
* CoA <=> Acyl-carrier protein. CoA + Apo-[acyl-carrier protein] <=> Adenosine 3',5'-bisphosphate + Acyl-carrier protein (R01625, EC 2.7.8.7). Catalysed by holo-[acyl-carrier protein] synthase: acpS (A265_01453).
* Pantetheine 4'-phosphate <=> Dephospho-CoA. Dephospho-CoA + H2O <=> Pantetheine 4'-phosphate + AMP (R03036, EC 3.6.1.9). Catalysed by nucleoside triphosphate diphosphatase: mazG (A265_00231).
* 2,5-Dichloro-4-oxohex-2-enedioate <=> 2,5-Dichloro-carboxymethylenebut-2-en-4-olide. 2,5-Dichloro-carboxymethylenebut-2-en-4-olide + H2O <=> 2,5-Dichloro-4-oxohex-2-enedioate (R06835, EC 3.1.1.45). Catalysed by carboxymethylenebutenolidase: A265_00006, A265_01211.
* L-Glutamate <=> L-Glutamine. L-Glutamine + H2O <=> L-Glutamate + Ammonia (R00256, EC 3.5.1.2, 6.3.5.5). Catalysed by carbamoyl-phosphate synthase large subunit: carB; carbamoyl-phosphate synthase small subunit: carA; phosphoribosylformylglycinamidine synthase subunit PurQ / glutaminase: purQ.
* L-Glutamate <=> D-Glutamate (R00260, EC 5.1.1.3). Catalysed by glutamate racemase: murI (A265_00136).
* 2-Oxoglutarate <=> L-Glutamate. 2 L-Glutamate + NADP+ <=> L-Glutamine + 2-Oxoglutarate + NADPH + H+ (R00114, EC 1.4.1.13). Catalysed by glutamate synthase (NADPH) large chain: gltB; glutamate synthase (NADPH) small chain: gltD.
* Glyoxylate <=> Glycolate. Glycolate + NADP+ <=> Glyoxylate + NADPH + H+ (R00465, EC 1.1.1.79). Catalysed by glyoxylate/hydroxypyruvate reductase: ghrA.
* (4R)-4-Hydroxy-2-oxoglutarate <=> L-erythro-4-Hydroxyglutamate. L-erythro-4-Hydroxyglutamate + 2-Oxoglutarate <=> (4R)-4-Hydroxy-2-oxoglutarate + L-Glutamate (R05052, EC 2.6.1.1). Catalysed by aspartate aminotransferase: A265_00919.
* Glycine <=> L-Threonine. L-Threonine <=> Glycine + Acetaldehyde (R00751, EC 4.1.2.48). Catalysed by threonine aldolase: ltaE (A265_00009).
* Ammonia <=> Hydroxylamine. Ammonia + NAD+ + H2O <=> Hydroxylamine + NADH + H+ (R00143, EC 1.7.99.1). Catalysed by hydroxylamine reductase: hcp (A265_01113).
* alpha-Aminopropiononitrile <=> Alanine. alpha-Aminopropiononitrile + 2 H2O <=> Alanine + Ammonia (R03542, EC 3.5.5.1). Catalysed by nitrilase: nitA (A265_00127).
* gamma-Amino-gamma-cyanobutanoate <=> Glutamate. gamma-Amino-gamma-cyanobutanoate + 2 H2O <=> Glutamate + Ammonia (R01887, EC 3.5.5.1). Catalysed by nitrilase: nitA.
* L-Aspartate <=> D-Aspartate (R00491, EC 5.1.1.13). Catalysed by aspartate racemase: A265_00173, A265_00893, A265_01764.
* alpha-D-Ribose 1,2-cyclic phosphate 5-phosphate <=> D-Ribose 1,5-bisphosphate. alpha-D-Ribose 1,2-cyclic phosphate 5-phosphate + H2O <=> D-Ribose 1,5-bisphosphate (R10205, EC 3.1.4.55). Catalysed by phosphoribosyl 1,2-cyclic phosphate phosphodiesterase: A265_00232.
* Pyruvate <=> Acetyl-CoA. Pyruvate + CoA + NAD+ <=> Acetyl-CoA + CO2 + NADH + H+ (R00209, EC 1.2.1.104). Catalysed by pyruvate dehydrogenase E1 component subunit alpha: acoA (A265_01551); pyruvate dehydrogenase E1 component subunit beta: bfmBAB (A265_01552); dihydrolipoyl dehydrogenase: lpd; pyruvate dehydrogenase E2 component (dihydrolipoyllysine-residue acetyltransferase): pdhC (A265_00763).
* Pyruvate <=> Acetyl-CoA. Acetyl-CoA + Formate <=> CoA + Pyruvate (R00212, EC 2.3.1.54). Catalysed by formate C-acetyltransferase: pflB (A265_01589).
* Pyruvate <=> (R)-Lactate. (R)-Lactate + NAD+ <=> Pyruvate + NADH + H+ (R00704, EC 1.1.1.28). Catalysed by D-lactate dehydrogenase (quinone): dld (A265_00988); D-lactate dehydrogenase: ldhA (A265_00093).
* Pyruvate <=> L-Cysteine. L-Cysteine + H2O <=> Hydrogen sulfide + Pyruvate + Ammonia (R00782, EC 4.4.1.13). Catalysed by cysteine-S-conjugate beta-lyase: metC.
* L-Cystine <=> Thiocysteine. L-Cystine + H2O <=> Pyruvate + Ammonia + Thiocysteine (R02408, EC 4.4.1.13). Catalysed by cysteine-S-conjugate beta-lyase: metC.
* L-Cysteate <=> 3-Sulfopyruvate. L-Cysteate + 2-Oxoglutarate <=> 3-Sulfopyruvate + L-Glutamate (R02433, EC 2.6.1.1). Catalysed by aspartate aminotransferase: A265_00919.
* L-Cysteate <=> Pyruvate. L-Cysteate + H2O <=> Pyruvate + HSO3- + Ammonia (R07634, EC 4.4.1.25). Catalysed by L-cysteate sulfo-lyase: dcyD (A265_01765).
* D-Alanine <=> D-Alanyl-D-alanine. ATP + 2 D-Alanine <=> ADP + Orthophosphate + D-Alanyl-D-alanine (R01150, EC 6.3.2.4). Catalysed by D-alanine-D-alanine ligase: ddl (A265_00468).
* 3-Sulfinylpyruvate <=> 3-Sulfino-L-alanine. 3-Sulfino-L-alanine + 2-Oxoglutarate <=> 3-Sulfinylpyruvate + L-Glutamate (R02619, EC 2.6.1.1). Catalysed by aspartate aminotransferase: A265_00919.
* 3-Sulfino-L-alanine <=> Sulfur dioxide. 3-Sulfino-L-alanine <=> L-Alanine + Sulfur dioxide (R00863, EC 4.1.1.12). Catalysed by aspartate 4-decarboxylase: A265_01479.
* L-Cysteine + [Enzyme]-cysteine <=> [Enzyme]-S-sulfanylcysteine. [Enzyme]-cysteine + L-Cysteine <=> [Enzyme]-S-sulfanylcysteine + L-Alanine (R07460, EC 2.8.1.7). Catalysed by cysteine desulfurase: A265_00295, iscS (A265_00447), nifS (A265_01344).
* Pyruvate <=> (R)-Lactate. (R)-Lactate + Quinone <=> Pyruvate + Hydroquinone (R11591, EC 1.1.5.12). Catalysed by D-lactate dehydrogenase (quinone): dld.
* Mercaptopyruvate <=> L-Cysteine. L-Cysteine + 2-Oxoglutarate <=> Mercaptopyruvate + Glutamate (R00896, EC 2.6.1.1). Catalysed by aspartate aminotransferase: A265_00919.
* Methylglyoxal <=> Hydroxyacetone. Methylglyoxal + NADPH + H+ <=> Hydroxyacetone + NADP+ (R02528, EC 1.1.1.-). Catalysed by NADP-dependent alcohol dehydrogenase: yqhD (A265_01399).
* Phosphoenolpyruvate <=> Pyruvate. Nucleoside triphosphate + Pyruvate <=> NDP + Phosphoenolpyruvate (R02320, EC 2.7.1.40). Catalysed by pyruvate kinase: pyk.
* Oxaloacetate <=> L-Aspartate. L-Aspartate + H2O + Oxygen <=> Oxaloacetate + Ammonia + Hydrogen peroxide (R00357, EC 1.4.3.16). Catalysed by L-aspartate oxidase: nadB.
* 2-Oxoglutarate <=> Succinyl-CoA. 2-Oxoglutarate + CoA + NAD+ <=> Succinyl-CoA + CO2 + NADH + H+ (R08549, EC 1.2.1.105). Catalysed by dihydrolipoyl dehydrogenase: lpd.
* D-Glutamate <=> D-Glutamine. D-Glutamine + H2O <=> D-Glutamate + Ammonia (R01579, EC 3.5.1.2). Catalysed by phosphoribosylformylglycinamidine synthase subunit PurQ / glutaminase: purQ.
* 2-Methylpropanoyl-CoA <=> 2-Methylprop-2-enoyl-CoA. 2-Methylpropanoyl-CoA + Acceptor <=> 2-Methylprop-2-enoyl-CoA + Reduced acceptor (R02661, EC 1.3.8.7). Catalysed by acyl-CoA dehydrogenase: A265_00788.
* Itaconate <=> Itaconyl-CoA. ATP + Itaconate + CoA <=> ADP + Orthophosphate + Itaconyl-CoA (R02404, EC 6.2.1.5). Catalysed by succinyl-CoA synthetase alpha subunit: sucD; succinyl-CoA synthetase beta subunit: sucC.
* D-Ribulose 5-phosphate <=> D-Ribitol 5-phosphate. D-Ribitol 5-phosphate + NADP+ <=> D-Ribulose 5-phosphate + NADPH + H+ (R01525, EC 1.1.1.405). Catalysed by ribitol-5-phosphate 2-dehydrogenase (NADP+) / D-ribitol-5-phosphate cytidylyltransferase: ispD2.
* GTP <=> GMP. GTP + H2O <=> GMP + Diphosphate (R00426, EC 3.6.1.9). Catalysed by nucleoside triphosphate diphosphatase: mazG.
* GTP <=> Guanosine 3'-diphosphate 5'-triphosphate. ATP + GTP <=> AMP + Guanosine 3'-diphosphate 5'-triphosphate (R00429, EC 2.7.6.5). Catalysed by GTP diphosphokinase / guanosine-3',5'-bis(diphosphate) 3'-diphosphatase: rsh (A265_01137).
* Guanosine 3'-diphosphate 5'-triphosphate <=> Guanosine 3',5'-bis(diphosphate). Guanosine 3'-diphosphate 5'-triphosphate + H2O <=> Guanosine 3',5'-bis(diphosphate) + Orthophosphate (R03409, EC 3.6.1.11, 3.6.1.40). Catalysed by exopolyphosphatase / guanosine-5'-triphosphate,3'-diphosphate pyrophosphatase: A265_00576, ppx (A265_00861).
* Guanosine 3',5'-bis(diphosphate) <=> GDP. Guanosine 3',5'-bis(diphosphate) + H2O <=> GDP + Diphosphate (R00336, EC 3.1.7.2). Catalysed by GTP diphosphokinase / guanosine-3',5'-bis(diphosphate) 3'-diphosphatase: rsh.
* GDP <=> GTP. GTP + Pyruvate <=> GDP + Phosphoenolpyruvate (R00430, EC 2.7.1.40). Catalysed by pyruvate kinase: pyk.
* Xanthosine 5'-phosphate <=> Xanthosine. Xanthosine 5'-phosphate + H2O <=> Xanthosine + Orthophosphate (R02719, EC 3.1.3.5). Catalysed by 5'/3'-nucleotidase: surE.
* dGTP <=> dGMP. dGTP + H2O <=> dGMP + Diphosphate (R01855, EC 3.6.1.-). Catalysed by XTP/dITP diphosphohydrolase: A265_01194.
* dGTP <=> Deoxyguanosine. dGTP + H2O <=> Deoxyguanosine + Triphosphate (R01856, EC 3.1.5.1). Catalysed by dGTPase: A265_00462, dgt (A265_01659).
* Deoxyguanosine <=> dGMP. dGMP + H2O <=> Deoxyguanosine + Orthophosphate (R01968, EC 3.1.3.5). Catalysed by 5'/3'-nucleotidase: surE.
* GTP <=> dGTP. GTP + Formate <=> dGTP + CO2 + H2O (R11633, EC 1.1.98.6). Catalysed by ribonucleoside-triphosphate reductase (formate): nrdD (A265_00293).
* Dihydrofolate <=> Folate. Dihydrofolate + NAD+ <=> Folate + NADH + H+ (R02235, EC 1.5.1.3). Catalysed by dihydrofolate reductase: dhfrIII.
* Folate <=> Tetrahydrofolate. Tetrahydrofolate + 2 NAD+ <=> Folate + 2 NADH + 2 H+ (R00937, EC 1.5.1.3). Catalysed by dihydrofolate reductase: dhfrIII.
* Folinic acid <=> 5,10-Methenyltetrahydrofolate. ATP + Folinic acid + H+ <=> ADP + Orthophosphate + 5,10-Methenyltetrahydrofolate (R02301, EC 6.3.3.2). Catalysed by 5-formyltetrahydrofolate cyclo-ligase: A265_01024.
* Tetrahydrofolate <=> 10-Formyltetrahydrofolate. L-Methionyl-tRNA + 10-Formyltetrahydrofolate <=> Tetrahydrofolate + N-Formylmethionyl-tRNA (R03940, EC 2.1.2.9). Catalysed by methionyl-tRNA formyltransferase: fmt (A265_00489).
* Tetrahydrofolate <=> 5,10-Methenyltetrahydrofolate. 5'-Phosphoribosylglycinamide + 5,10-Methenyltetrahydrofolate + H2O <=> 5'-Phosphoribosyl-N-formylglycinamide + Tetrahydrofolate (R04326, EC 2.1.2.2). Catalysed by phosphoribosylglycinamide formyltransferase 1: purN.
* Folate <=> Tetrahydrofolate. Tetrahydrofolate + 2 NADP+ <=> Folate + 2 NADPH + 2 H+ (R00940, EC 1.5.1.3). Catalysed by dihydrofolate reductase: dhfrIII.
* Dihydrofolate <=> Folate. Dihydrofolate + NADP+ <=> Folate + NADPH + H+ (R02236, EC 1.5.1.3). Catalysed by dihydrofolate reductase: dhfrIII.
* Adenosine <=> Adenine. Adenosine + Orthophosphate <=> Adenine + alpha-D-Ribose 1-phosphate (R01561, EC 2.4.2.1). Catalysed by purine-nucleoside/S-methyl-5'-thioadenosine phosphorylase / adenosine deaminase: yfiH.
* ATP <=> AMP. ATP + H2O <=> AMP + Diphosphate (R00087, EC 3.6.1.9). Catalysed by nucleoside triphosphate diphosphatase: mazG.
* 3',5'-Cyclic AMP <=> AMP. 3',5'-Cyclic AMP + H2O <=> AMP (R00191, EC 3.1.4.53). Catalysed by 3',5'-cyclic-AMP phosphodiesterase: A265_01099.
* dATP <=> dADP. dATP + Pyruvate <=> dADP + Phosphoenolpyruvate (R01138, EC 2.7.1.40). Catalysed by pyruvate kinase: pyk.
* dADP <=> dAMP. ATP + dAMP <=> ADP + dADP (R01547, EC 2.7.4.3). Catalysed by adenylate kinase: adk.
* dAMP <=> Deoxyadenosine. dAMP + H2O <=> Deoxyadenosine + Orthophosphate (R02088, EC 3.1.3.5). Catalysed by 5'/3'-nucleotidase: surE.
* Deoxyadenosine <=> Deoxyinosine. Deoxyadenosine + H2O <=> Deoxyinosine + Ammonia (R02556, EC 3.5.4.4). Catalysed by adenosine deaminase: A265_00630.
* ATP <=> dATP. ATP + Formate <=> dATP + CO2 + H2O (R11634, EC 1.1.98.6). Catalysed by ribonucleoside-triphosphate reductase (formate): nrdD.
* L-Methionine <=> L-Methionine S-oxide. L-Methionine + Thioredoxin disulfide + H2O <=> L-Methionine S-oxide + Thioredoxin (R02025, EC 1.8.4.14). Catalysed by L-methionine (R)-S-oxide reductase: msrC (A265_00766).
* Cob(I)yrinate a,c diamide <=> Adenosyl cobyrinate a,c diamide. Cob(I)yrinate a,c diamide + ATP <=> Adenosyl cobyrinate a,c diamide + Triphosphate (R05220, EC 2.5.1.17). Catalysed by cob(I)alamin adenosyltransferase: A265_01650.
* Hypoxanthine <=> Adenine. Adenine + H2O <=> Hypoxanthine + Ammonia (R01244, EC 3.5.4.2). Catalysed by adenine deaminase: A265_00343.
* Dimethylallyl diphosphate <=> tRNA containing 6-isopentenyladenosine. Dimethylallyl diphosphate + tRNA adenine <=> Diphosphate + tRNA containing 6-isopentenyladenosine (R01122, EC 2.5.1.75). Catalysed by tRNA dimethylallyltransferase: miaA (A265_00193).
* 2-Oxobutanoate <=> Propanoyl-CoA. 2-Oxobutanoate + CoA <=> Propanoyl-CoA + Formate (R06987, EC 2.3.1.54). Catalysed by formate C-acetyltransferase: pflB.
* D-Fructose <=> D-Fructose 6-phosphate. ATP + D-Fructose <=> ADP + D-Fructose 6-phosphate (R00760, EC 2.7.1.4). Catalysed by fructokinase: gmuE (A265_01443).
* D-Fructose 1-phosphate <=> Glycerone phosphate. D-Fructose 1-phosphate <=> Glycerone phosphate + D-Glyceraldehyde (R02568, EC 4.1.2.13). Catalysed by fructose-bisphosphate aldolase, class II: fba; fructose-bisphosphate aldolase, class I: fbaB.
* D-Mannose <=> D-Mannose 6-phosphate. Protein N(pi)-phospho-L-histidine + D-Mannose <=> Protein histidine + D-Mannose 6-phosphate (R02630, EC 2.7.1.191). Catalysed by mannose PTS system EIIA component: manX (A265_00025).
* alpha-D-Glucose <=> beta-D-Glucose (R01602, EC 5.1.3.3). Catalysed by aldose 1-epimerase: A265_00420, A265_01769.
* beta-D-Glucose <=> beta-D-Glucose 6-phosphate. ATP + beta-D-Glucose <=> ADP + beta-D-Glucose 6-phosphate (R01600, EC 2.7.1.2). Catalysed by glucokinase: glk.
* CTP <=> CMP. CTP + H2O <=> CMP + Diphosphate (R00515, EC 3.6.1.9, 3.6.1.-). Catalysed by nucleoside triphosphate diphosphatase: mazG; nucleoside triphosphate pyrophosphatase: yhdE (A265_00304), maf (A265_01169).
* CMP <=> Cytidine. CMP + H2O <=> Cytidine + Orthophosphate (R00511, EC 3.1.3.5). Catalysed by 5'/3'-nucleotidase: surE.
* Cytidine <=> Uridine. Cytidine + H2O <=> Uridine + Ammonia (R01878, EC 3.5.4.5). Catalysed by cytidine deaminase: cdd (A265_00442).
* CDP <=> CMP. ATP + CMP <=> ADP + CDP (R00512, EC 2.7.4.25). Catalysed by CMP/dCMP kinase: cmk (A265_01378).
* dCTP <=> dUTP. dCTP + H2O <=> dUTP + Ammonia (R02325, EC 3.5.4.13). Catalysed by dCTP deaminase: dcd (A265_00443).
* dUDP <=> dUMP. ATP + dUMP <=> ADP + dUDP (R02098, EC 2.7.4.9). Catalysed by dTMP kinase: tmk.
* dUTP <=> UTP. UTP + Formate <=> dUTP + CO2 + H2O (R11635, EC 1.1.98.6). Catalysed by ribonucleoside-triphosphate reductase (formate): nrdD.
* CTP <=> dCTP. CTP + Formate <=> dCTP + CO2 + H2O (R11636, EC 1.1.98.6). Catalysed by ribonucleoside-triphosphate reductase (formate): nrdD.
* L-Pipecolate <=> Delta1-Piperideine-2-carboxylate. L-Pipecolate + NAD+ <=> Delta1-Piperideine-2-carboxylate + NADH + H+ (R02201, EC 1.5.1.1). Catalysed by 1-piperideine-2-carboxylate/1-pyrroline-2-carboxylate reductase [NAD(P)H]: A265_01223.
* L-Serine <=> Dehydroalanine. L-Serine <=> Dehydroalanine + H2O (R00590, EC 4.3.1.17). Catalysed by L-serine dehydratase: sdaB.
* L-Serine <=> 5,10-Methylenetetrahydromethanopterin. L-Serine + 5,6,7,8-Tetrahydromethanopterin <=> 5,10-Methylenetetrahydromethanopterin + Glycine + H2O (R09099, EC 2.1.2.1). Catalysed by glycine hydroxymethyltransferase: glyA2.
* Uroporphyrinogen I <=> Coproporphyrinogen I. Uroporphyrinogen I <=> Coproporphyrinogen I + 4 CO2 (R04972, EC 4.1.1.37). Catalysed by uroporphyrinogen decarboxylase: hemE.
* L-Proline <=> 1-Pyrroline-2-carboxylate. L-Proline + NAD+ <=> 1-Pyrroline-2-carboxylate + NADH + H+ (R01246, EC 1.5.1.1). Catalysed by 1-piperideine-2-carboxylate/1-pyrroline-2-carboxylate reductase [NAD(P)H]: A265_01223.
* L-Proline <=> 1-Pyrroline-2-carboxylate. L-Proline + NADP+ <=> 1-Pyrroline-2-carboxylate + NADPH + H+ (R01249, EC 1.5.1.1). Catalysed by 1-piperideine-2-carboxylate/1-pyrroline-2-carboxylate reductase [NAD(P)H]: A265_01223.
* Hydroxyproline <=> L-1-Pyrroline-3-hydroxy-5-carboxylate. Hydroxyproline + NAD+ <=> L-1-Pyrroline-3-hydroxy-5-carboxylate + NADH + H+ (R03291, EC 1.5.1.2). Catalysed by pyrroline-5-carboxylate reductase: A265_00047, A265_00942.
* Hydroxyproline <=> L-1-Pyrroline-3-hydroxy-5-carboxylate. Hydroxyproline + NADP+ <=> L-1-Pyrroline-3-hydroxy-5-carboxylate + NADPH + H+ (R03293, EC 1.5.1.2). Catalysed by pyrroline-5-carboxylate reductase: A265_00047, A265_00942.
* UMP <=> UTP. UTP + H2O <=> UMP + Diphosphate (R00662, EC 3.6.1.9, 3.6.1.-). Catalysed by nucleoside triphosphate diphosphatase: mazG; nucleoside triphosphate pyrophosphatase: yhdE, maf.
* UMP <=> Uridine. UMP + H2O <=> Uridine + Orthophosphate (R00963, EC 3.1.3.5). Catalysed by 5'/3'-nucleotidase: surE.
* Riboflavin <=> FMN. FMN + H2O <=> Riboflavin + Orthophosphate (R00548, EC 3.1.3.2). Catalysed by 4-phytase / acid phosphatase: appA (A265_01156); acid phosphatase (class A): phoC (A265_01100).
* Thiamin diphosphate <=> Thiamin triphosphate. Thiamin diphosphate + ADP <=> Thiamin triphosphate + AMP (R11319, EC 2.7.4.3). Catalysed by adenylate kinase: adk.
* Inositol 1-phosphate <=> myo-Inositol. Inositol 1-phosphate + H2O <=> myo-Inositol + Orthophosphate (R01185, EC 3.1.3.25). Catalysed by myo-inositol-1(or 4)-monophosphatase: A265_00926.
